One subsystem of KBase model GCF_001302585.1, a genome-scale metabolic model of Kibdelosporangium phytohabitans: 13 reactions and 16 genes.
The model file names no subsystems; reactions are grouped by the subsystem or pathway that their identifiers have in BiGG, VMH, KEGG or MetaCyc, so a group may be only a fragment of its pathway.

- L-Glutamine + Chorismate ⇌ L-Glutamate + ADC in the cytosol. chorismate:L-glutamine aminotransferase (EC 2.6.1.85), encoded by (AOZ06_RS21700 and AOZ06_RS18875 and AOZ06_RS36410 and AOZ06_RS00140) or (AOZ06_RS21700 and AOZ06_RS00140) or (AOZ06_RS18875 and AOZ06_RS36410).
- ATP + L-Glutamate + Dihydropteroate → ADP + Phosphate + H+ + Dihydrofolate in the cytosol. 7,8-dihydropteroate:L-glutamate ligase (ADP-forming) (EC 6.3.2.12, 6.3.2.17), encoded by AOZ06_RS11600.
- ATP + L-Glutamate + Tetrahydrofolate → ADP + Phosphate + H+ + THF-L-glutamate in the cytosol. Tetrahydrofolate:L-glutamate gamma-ligase (ADP-forming) (EC 6.3.2.17), encoded by AOZ06_RS11600.
- ADC → Pyruvate + H+ + ABEE in the cytosol. 4-amino-4-deoxychorismate pyruvate-lyase (EC 4.1.3.38), encoded by AOZ06_RS51465 and AOZ06_RS36250 and AOZ06_RS51160 and AOZ06_RS18945.
- ABEE + 2-Amino-4-hydroxy-6-hydroxymethyl-7-8-dihydropteridinediphosphate → PPi + H+ + Dihydropteroate in the cytosol. 2-amino-4-hydroxy-6-hydroxymethyl-7,8-dihydropteridine-diphosphate:4-aminobenzoate 2-amino-4-hydroxydihydropteridine-6-methenyltransferase (EC 2.5.1.15), encoded by AOZ06_RS02200.
- ABEE + 6-hydroxymethyl dihydropterin ⇌ H2O + Dihydropteroate in the cytosol. 2-amino-4-hydroxy-6-hydroxymethyl-7,8-dihydropteridine:4-aminobenzoate 2-amino-4-hydroxydihydropteridine-6-methenyltransferase (EC 2.5.1.15), encoded by AOZ06_RS02200.
- H2O + GTP → Formamidopyrimidine nucleoside triphosphate in the cytosol. GTP 8,9-hydrolase (EC 3.5.4.16), encoded by AOZ06_RS13870 and AOZ06_RS02195 and AOZ06_RS26035.
- H2O + Formamidopyrimidine nucleoside triphosphate ⇌ Formate + H+ + 2,5-Diaminopyrimidine nucleoside triphosphate in the cytosol. formamidopyrimidine nucleoside triphosphate amidohydrolase (EC 3.5.4.16), encoded by AOZ06_RS13870 and AOZ06_RS02195 and AOZ06_RS26035.
- 2,5-Diaminopyrimidine nucleoside triphosphate ⇌ 2,5-Diamino-6-(5'-triphosphoryl-3',4'-trihydroxy-2'-oxopentyl)- amino-4-oxopyrimidine in the cytosol. 2,5-Diaminopyrimidine nucleoside triphosphate mutase (EC 3.5.4.16), encoded by AOZ06_RS13870 and AOZ06_RS02195 and AOZ06_RS26035.
- 2,5-Diamino-6-(5'-triphosphoryl-3',4'-trihydroxy-2'-oxopentyl)- amino-4-oxopyrimidine → H2O + 7,8-Dihydroneopterin 3'-triphosphate in the cytosol. 2-Amino-4-hydroxy-6-(erythro-1,2,3-trihydroxypropyl) dihydropteridine triphosphate hydrolase (EC 3.5.4.16), encoded by AOZ06_RS13870 and AOZ06_RS02195 and AOZ06_RS26035.
- 3 H2O + 7,8-Dihydroneopterin 3'-triphosphate → 3 Phosphate + 3 H+ + Dihydroneopterin in the cytosol. 2-Amino-4-hydroxy-6-(erythro-1,2,3-trihydroxypropyl) dihydropteridine triphosphate phosphohydrolase (alkaline optimum) (EC 3.1.3.1), encoded by AOZ06_RS18625.
- Dihydroneopterin ⇌ Glycolaldehyde + 6-hydroxymethyl dihydropterin in the cytosol. 2-amino-4-hydroxy-6-(D-erythro-1,2,3-trihydroxypropyl)-7,8-dihydropteridine glycolaldehyde-lyase (EC 4.1.2.25), encoded by AOZ06_RS02205.
- ATP + 6-hydroxymethyl dihydropterin ⇌ AMP + H+ + 2-Amino-4-hydroxy-6-hydroxymethyl-7-8-dihydropteridinediphosphate in the cytosol. ATP:2-amino-4-hydroxy-6-hydroxymethyl-7,8-dihydropteridine 6'-pyrophosphotransferase (EC 2.7.6.3), encoded by AOZ06_RS02210.

Subsystem: Folate biosynthesis